JCVI (tomstoten/bionetwork_project): genome-scale metabolic model of an organism or community that the file does not name
File JCVI.sbml in the GitHub repository tomstoten/bionetwork_project.

The model has 306 reactions, 303 metabolites and 0 genes. Metabolites by compartment: cytosol 251, extracellular 52.
The model file names no subsystems; reactions are grouped by the subsystem or pathway that their identifiers have in BiGG, VMH, KEGG or MetaCyc, so a group may be only a fragment of its pathway.

Subsystems (reactions, genes):
- Reactions with no subsystem: 123, 0
- Exchange and demand reactions: 53, 0
- Transport: 47, 0
- Purine metabolism: 6, 0
- Histidine metabolism: 5, 0
- Arginine and proline metabolism: 4, 0
- Glycine, serine and threonine metabolism: 4, 0
- Sulfur metabolism: 4, 0
- Chloroalkane and chloroalkene degradation: 4, 0
- lupanine biosynthesis: 2, 0
- Alanine, aspartate and glutamate metabolism: 2, 0
- Glycerolipid metabolism: 2, 0
- pyoverdine I biosynthesis: 2, 0
- Vitamin B6 metabolism: 2, 0
- Nicotinate and nicotinamide metabolism: 2, 0
- Lysine degradation: 2, 0
- Pyrimidine metabolism: 2, 0
- superpathway of fatty acid biosynthesis initiation (E. coli): 2, 0
- Riboflavin metabolism: 2, 0
- Glycerophospholipid metabolism: 2, 0
- Cyanoamino acid metabolism: 2, 0
- Carotenoid biosynthesis: 2, 0
- pyrimidine deoxyribonucleotides de novo biosynthesis II: 2, 0
- trichloroethene degradation: 2, 0
- Biosynthesis of 12-, 14- and 16-membered macrolides: 1, 0
- Porphyrin and chlorophyll metabolism: 1, 0
- One carbon pool by folate: 1, 0
- Valine, leucine and isoleucine biosynthesis: 1, 0
- superpathway of indole-3-acetate conjugate biosynthesis: 1, 0
- suberin monomers biosynthesis: 1, 0
- superpathway of phospholipid biosynthesis I (bacteria): 1, 0
- nitrite-dependent anaerobic methane oxidation: 1, 0
- L-phenylalanine degradation III: 1, 0
- superpathway of cytosolic glycolysis (plants), pyruvate dehydrogenase and TCA cycle: 1, 0
- Inositol phosphate metabolism: 1, 0
- L-tyrosine degradation III: 1, 0
- nitrogen fixation II (flavodoxin): 1, 0
- NAD/NADH phosphorylation and dephosphorylation: 1, 0
- indole-3-acetate inactivation II: 1, 0
- superpathway of phospholipid biosynthesis II (plants): 1, 0
- pyridoxal 5'-phosphate biosynthesis II: 1, 0
- 4-aminophenol degradation: 1, 0
- superpathway of purine nucleotides de novo biosynthesis II: 1, 0
- Glutathione metabolism: 1, 0
- Glycolysis / Gluconeogenesis: 1, 0
- lovastatin biosynthesis: 1, 0
- superpathway of histidine, purine, and pyrimidine biosynthesis: 1, 0
- Starch and sucrose metabolism: 1, 0
- 1,3-propanediol biosynthesis (engineered): 1, 0
- iron reduction and absorption: 1, 0

Biomass reaction Biomass Reaction: 0.4 Protein biosynthesis + 0.15 RNA transcription + 0.05 DNA replication + 0.05 Lipid + 0.2 Cofactor Pool + 20 H2O + 20 ATP => Biomass + 20 ADP + 20 Phosphate